De Novo Triacylglycerol Biosynthesis TG(22:0/22:4(7Z,10Z,13Z,16Z)/18:1(11Z)) (PW155114)

Organism: Bos taurus
Category: Metabolic
Propagated by homology from PW020775

Description:
A triglyceride (TG, triacylglycerol, TAG, or triacylglyceride) is an ester derived from glycerol and three fatty acids. Triglycerides are the main constituents of body fat in humans and other animals, as well as vegetable fat. They are also present in the blood to enable the bidirectional transference of adipose fat and blood glucose from the liver, and are a major component of human skin oils. (Wikipedia) De novo biosynthesis of triglycerides is also known as the phosphatidic acid pathway, and it is mainly associated with the liver and adipose tissue. All membrane-localized enzymes are coloured dark green in the image. First, dihydroxyacetone phosphate (or glycerone phosphate) from glycolysis is used by the cytosolic enzyme glycerol-3-phosphate dehydrogenase [NAD(+)] to synthesize sn-glycerol 3-phosphate. Second, the mitochondrial outer membrane enzyme glycerol-3-phosphate acyltransferase esterifies an acyl-group to the sn-1 position of sn-glycerol 3-phosphate to form 1-acyl-sn-glycerol 3-phosphate (lysophosphatidic acid or LPA). The next three steps are localized to the endoplasmic reticulum membrane. The enzyme 1-acyl-sn-glycerol-3-phosphate acyltransferase converts LPA into phosphatidic acid (1,2-diacyl-sn-glycerol 3-phosphate) by esterifying an acyl-group to the sn-2 position of the glycerol backbone. Next, magnesium-dependent phosphatidate phosphatase catalyzes the conversion of phosphatidic acid into diacylglycerol. Last, the enzyme diacylglycerol O-acyltransferase synthesizes triacylglycerol from diacylglycerol and a fatty acyl-CoA.

Reactions among these elements:
1. Dihydroxyacetone phosphate + NADH => Glycerol 3-phosphate + NAD; catalyst: Glycerol-3-phosphate dehydrogenase [NAD(+)], cytoplasmic (GPD1)
2. Docosanoyl-CoA + Glycerol 3-phosphate => Coenzyme A + LysoPA(22:0/0:0); catalyst: Glycerol-3-phosphate acyltransferase (GNPAT)
3. LysoPA(22:0/0:0) + Adrenoyl-CoA => Coenzyme A + PA(22:0/22:4(7Z,10Z,13Z,16Z)); catalyst: 1-Acyl-sn-glycerol-3-phosphate acyltransferase (AGPAT1)
4. PA(22:0/22:4(7Z,10Z,13Z,16Z)) + Water => DG(22:0/22:4(7Z,10Z,13Z,16Z)/0:0) + Phosphate; catalyst: Phosphatidate phosphatase
5. DG(22:0/22:4(7Z,10Z,13Z,16Z)/0:0) + cis-Vaccenoyl-CoA => TG(22:0/22:4(7Z,10Z,13Z,16Z)/18:1(11Z)) + Coenzyme A; catalyst: Diacylglycerol O-acyltransferase

Proteins:
Glycerol-3-phosphate dehydrogenase [NAD(+)], cytoplasmic (GPD1, Q5EA88)

Metabolites:
Adrenoyl-CoA; cis-Vaccenoyl-CoA; Coenzyme A; DG(22:0/22:4(7Z,10Z,13Z,16Z)/0:0); Dihydroxyacetone phosphate; Docosanoyl-CoA; Glycerol 3-phosphate; Hydrogen Ion; LysoPA(22:0/0:0); NAD; NADH; PA(22:0/22:4(7Z,10Z,13Z,16Z)); Phosphate; TG(22:0/22:4(7Z,10Z,13Z,16Z)/18:1(11Z)); Water